EMBL GEMs Alistipes putredinis DSM 17216: Vitamins and Cofactor Biosynthesis
Organism: Alistipes putredinis DSM 17216
4 reactions and 2 genes.
The model file names no subsystems; reactions are grouped by the subsystem or pathway that their identifiers have in BiGG, VMH, KEGG or MetaCyc, so a group may be only a fragment of its pathway.

- 4-Amino-5-hydroxymethyl-2-methylpyrimidine + CTP → 4-Amino-2-methyl-5-phosphomethylpyrimidine + CDP + H+ in the cytosol. Hydroxymethylpyrimidine kinase (CTP), encoded by thiD.
- 4-Amino-5-hydroxymethyl-2-methylpyrimidine + UTP → 4-Amino-2-methyl-5-phosphomethylpyrimidine + H+ + UDP in the cytosol. Hydroxymethylpyrimidine kinase (UTP), encoded by thiD.
- 4-Amino-5-hydroxymethyl-2-methylpyrimidine + GTP → 4-Amino-2-methyl-5-phosphomethylpyrimidine + GDP + H+ in the cytosol. Hydroxymethylpyrimidine kinase (GTP), encoded by thiD.
- D-4'-Phosphopantothenate + CTP + L-Cysteine → N-((R)-4-Phosphopantothenoyl)-L-cysteine + CDP + H+ + Phosphate in the cytosol. Phosphopantothenate-cysteine ligase (EC 6.3.2.5), encoded by coaBC.

Genes: thiD, coaBC